A KEGG organism pathway
Organism: Yersinia pestis El Dorado (Prokaryotes > Bacteria > Enterobacteria > Yersinia) (part 2 of 3)
Derived from the reference map by orthology, which does not show that the pathway is active here.

Reaction sequence 15
3. N6-Acetyl-N6-hydroxy-L-lysine + Citrate <=> N2-Citryl-N6-acetyl-N6-hydroxy-L-lysine. Citrate + N6-Acetyl-N6-hydroxy-L-lysine + ATP <=> N2-Citryl-N6-acetyl-N6-hydroxy-L-lysine + AMP + Diphosphate (R10090, EC 6.3.2.38). Catalysed by N2-citryl-N6-acetyl-N6-hydroxylysine synthase: CH46_4155, CH46_4156.
4. N2-Citryl-N6-acetyl-N6-hydroxy-L-lysine <=> Aerobactin. N2-Citryl-N6-acetyl-N6-hydroxy-L-lysine + N6-Acetyl-N6-hydroxy-L-lysine + ATP <=> Aerobactin + AMP + Diphosphate (R10091, EC 6.3.2.39). Catalysed by aerobactin synthase: CH46_4153.

Reaction sequence 16
1. Chorismate <=> Prephenate (R01715, EC 5.4.99.5). Catalysed by chorismate mutase: CH46_3776; chorismate mutase / prephenate dehydratase: CH46_1820; chorismate mutase / prephenate dehydrogenase: tyrA (CH46_1815).
2. Prephenate <=> Phenylpyruvate. Prephenate <=> Phenylpyruvate + H2O + CO2 (R01373, EC 4.2.1.51, 4.2.1.91). Catalysed by cyclohexadienyl dehydratase: CH46_1752; chorismate mutase / prephenate dehydratase: CH46_1820.
3. Phenylpyruvate <=> L-Phenylalanine. L-Phenylalanine + 2-Oxoglutarate <=> Phenylpyruvate + L-Glutamate (R00694, EC 2.6.1.1, 2.6.1.57, 2.6.1.9). Catalysed by aspartate aminotransferase: aspC (CH46_3717); histidinol-phosphate aminotransferase: hisC; aromatic-amino-acid transaminase: tyrB (CH46_593).

Reaction sequence 17
1. L-Serine <=> O-Acetyl-L-serine. L-Serine + Acetyl-CoA <=> O-Acetyl-L-serine + CoA (R00586, EC 2.3.1.30). Catalysed by serine O-acetyltransferase: cysE (CH46_845).
2. O-Acetyl-L-serine + Hydrogen sulfide <=> L-Cysteine. O-Acetyl-L-serine + Hydrogen sulfide <=> L-Cysteine + Acetate (R00897, EC 2.5.1.47). Catalysed by cysteine synthase: CH46_1036, CH46_1953, cysK (CH46_2110).

Reaction sequence 18 (genes listed for only part of it)
1. D-Glyceraldehyde 3-phosphate + Pyruvate <=> 1-Deoxy-D-xylulose 5-phosphate. Pyruvate + D-Glyceraldehyde 3-phosphate <=> 1-Deoxy-D-xylulose 5-phosphate + CO2 (R05636, EC 2.2.1.7). Catalysed by 1-deoxy-D-xylulose-5-phosphate synthase: dxs (CH46_1924).
2. 1-Deoxy-D-xylulose 5-phosphate <=> 2-C-Methyl-D-erythritol 4-phosphate. 2-C-Methyl-D-erythritol 4-phosphate + NADP+ <=> 1-Deoxy-D-xylulose 5-phosphate + NADPH + H+ (R05688, EC 1.1.1.267). Catalysed by 1-deoxy-D-xylulose-5-phosphate reductoisomerase: dxr (CH46_4096).
3. 2-C-Methyl-D-erythritol 4-phosphate <=> 4-(Cytidine 5'-diphospho)-2-C-methyl-D-erythritol. 2-C-Methyl-D-erythritol 4-phosphate + CTP <=> 4-(Cytidine 5'-diphospho)-2-C-methyl-D-erythritol + Diphosphate (R05633, EC 2.7.7.60). Catalysed by 2-C-methyl-D-erythritol 4-phosphate cytidylyltransferase: ispD (CH46_1734).
4. 4-(Cytidine 5'-diphospho)-2-C-methyl-D-erythritol <=> 2-Phospho-4-(cytidine 5'-diphospho)-2-C-methyl-D-erythritol. 4-(Cytidine 5'-diphospho)-2-C-methyl-D-erythritol + ATP <=> 2-Phospho-4-(cytidine 5'-diphospho)-2-C-methyl-D-erythritol + ADP (R05634, EC 2.7.1.148). Catalysed by 4-diphosphocytidyl-2-C-methyl-D-erythritol kinase: ispE (CH46_3098).
5. 2-Phospho-4-(cytidine 5'-diphospho)-2-C-methyl-D-erythritol <=> 2-C-Methyl-D-erythritol 2,4-cyclodiphosphate. 2-Phospho-4-(cytidine 5'-diphospho)-2-C-methyl-D-erythritol <=> 2-C-Methyl-D-erythritol 2,4-cyclodiphosphate + CMP (R05637, EC 4.6.1.12). Catalysed by 2-C-methyl-D-erythritol 2,4-cyclodiphosphate synthase: ispF (CH46_1735).
6. 2-C-Methyl-D-erythritol 2,4-cyclodiphosphate <=> 1-Hydroxy-2-methyl-2-butenyl 4-diphosphate. 2-C-Methyl-D-erythritol 2,4-cyclodiphosphate + 2 Reduced ferredoxin <=> 1-Hydroxy-2-methyl-2-butenyl 4-diphosphate + H2O + 2 Oxidized ferredoxin (R08689, EC 1.17.7.1). Catalysed by (E)-4-hydroxy-3-methylbut-2-enyl-diphosphate synthase: ispG (CH46_2223). Alternatively: 1-Hydroxy-2-methyl-2-butenyl 4-diphosphate + H2O + Oxidized flavodoxin <=> 2-C-Methyl-D-erythritol 2,4-cyclodiphosphate + Reduced flavodoxin (R10859, EC 1.17.7.3). Catalysed by (E)-4-hydroxy-3-methylbut-2-enyl-diphosphate synthase: ispG.
7. 1-Hydroxy-2-methyl-2-butenyl 4-diphosphate <=> Isopentenyl diphosphate. 1-Hydroxy-2-methyl-2-butenyl 4-diphosphate + 2 Reduced ferredoxin + 2 H+ <=> Isopentenyl diphosphate + 2 Oxidized ferredoxin + H2O (R05884, EC 1.17.7.4). Catalysed by 4-hydroxy-3-methylbut-2-en-1-yl diphosphate reductase: ispH (CH46_435).
8. Isopentenyl diphosphate <=> Dimethylallyl diphosphate. Reaction R01123. No gene is listed for this step.

Reaction sequence 19 (genes listed for only part of it)
1. L-Aspartate <=> 4-Phospho-L-aspartate. Reaction R00480 (CH46_1368, CH46_454, CH46_800), as in step 1 of reaction sequence 12.
2. 4-Phospho-L-aspartate <=> L-Aspartate 4-semialdehyde. Reaction R02291 (asd), as in step 2 of reaction sequence 12.
3. L-Aspartate 4-semialdehyde <=> (2S,4S)-4-Hydroxy-2,3,4,5-tetrahydrodipicolinate. L-Aspartate 4-semialdehyde + Pyruvate <=> (2S,4S)-4-Hydroxy-2,3,4,5-tetrahydrodipicolinate + H2O (R10147, EC 4.3.3.7). Catalysed by 4-hydroxy-tetrahydrodipicolinate synthase: dapA (CH46_2038).
4. (2S,4S)-4-Hydroxy-2,3,4,5-tetrahydrodipicolinate <=> 2,3,4,5-Tetrahydrodipicolinate. 2,3,4,5-Tetrahydrodipicolinate + NAD+ + H2O <=> (2S,4S)-4-Hydroxy-2,3,4,5-tetrahydrodipicolinate + NADH + H+ (R04198, EC 1.17.1.8). Catalysed by 4-hydroxy-tetrahydrodipicolinate reductase: dapB (CH46_433). Alternatively: 2,3,4,5-Tetrahydrodipicolinate + NADP+ + H2O <=> (2S,4S)-4-Hydroxy-2,3,4,5-tetrahydrodipicolinate + NADPH + H+ (R04199, EC 1.17.1.8). Catalysed by 4-hydroxy-tetrahydrodipicolinate reductase: dapB.
5. 2,3,4,5-Tetrahydrodipicolinate <=> LL-2,6-Diaminoheptanedioate. Reaction R07613. No gene is listed for this step.
6. LL-2,6-Diaminoheptanedioate <=> meso-2,6-Diaminoheptanedioate (R02735, EC 5.1.1.7). Catalysed by diaminopimelate epimerase: dapF (CH46_1221).
7. meso-2,6-Diaminoheptanedioate <=> L-Lysine. meso-2,6-Diaminoheptanedioate <=> L-Lysine + CO2 (R00451, EC 4.1.1.20). Catalysed by diaminopimelate decarboxylase: lysA (CH46_121).

Reaction sequence 20 (genes listed for only part of it)
1. Ammonia <=> L-Glutamine. ATP + L-Glutamate + Ammonia <=> ADP + Orthophosphate + L-Glutamine (R00253, EC 6.3.1.2). Catalysed by glutamine synthetase: glnA (CH46_889).
2. L-Glutamine <=> Carbamoyl phosphate. 2 ATP + L-Glutamine + HCO3- + H2O <=> 2 ADP + Orthophosphate + L-Glutamate + Carbamoyl phosphate (R00575, EC 6.3.5.5). Catalysed by carbamoyl-phosphate synthase large subunit: carB (CH46_431); carbamoyl-phosphate synthase small subunit: carA (CH46_432).
3. Carbamoyl phosphate <=> L-Citrulline. Carbamoyl phosphate + L-Ornithine <=> Orthophosphate + L-Citrulline (R01398, EC 2.1.3.3). Catalysed by ornithine carbamoyltransferase: argF (CH46_1644).
4. L-Citrulline <=> N-(L-Arginino)succinate. ATP + L-Citrulline + L-Aspartate <=> AMP + Diphosphate + N-(L-Arginino)succinate (R01954, EC 6.3.4.5). Catalysed by argininosuccinate synthase: argG (CH46_3556).
5. N-(L-Arginino)succinate <=> L-Arginine. N-(L-Arginino)succinate <=> Fumarate + L-Arginine (R01086, EC 4.3.2.1). Catalysed by argininosuccinate lyase: argH (CH46_1133).
6. L-Arginine <=> CO2 + Ammonia. Reaction R13308. No gene is listed for this step.

Reaction sequence 21 (genes listed for only part of it)
1. D-Glucose 1-phosphate <=> ADP-glucose. ATP + D-Glucose 1-phosphate <=> Diphosphate + ADP-glucose (R00948, EC 2.7.7.27). Catalysed by glucose-1-phosphate adenylyltransferase: glgC (CH46_1118).
2. ADP-glucose <=> Amylose. ADP-glucose + Amylose <=> ADP + Amylose (R02421, EC 2.4.1.21). Catalysed by starch synthase: glgA (CH46_1119).
3. Amylose <=> Starch (R02110, EC 2.4.1.18). Catalysed by 1,4-alpha-glucan branching enzyme: glgB (CH46_1116).
4. Starch <=> Maltodextrin. Reaction R11261. No gene is listed for this step.
5. Maltodextrin <=> 1-alpha-D-[(1->4)-alpha-D-Glucosyl](n-1)-alpha-D-glucopyranoside. Reaction R01824. No gene is listed for this step.
6. 1-alpha-D-[(1->4)-alpha-D-Glucosyl](n-1)-alpha-D-glucopyranoside <=> alpha,alpha-Trehalose. Reaction R11256. No gene is listed for this step.

Reaction sequence 22 (genes listed for only part of it)
1. Dimethylallyl diphosphate + Isopentenyl diphosphate <=> Geranyl diphosphate. Dimethylallyl diphosphate + Isopentenyl diphosphate <=> Diphosphate + Geranyl diphosphate (R01658, EC 2.5.1.1). Catalysed by farnesyl diphosphate synthase: ispA (CH46_1925).
2. Geranyl diphosphate + Isopentenyl diphosphate <=> trans,trans-Farnesyl diphosphate. Geranyl diphosphate + Isopentenyl diphosphate <=> Diphosphate + trans,trans-Farnesyl diphosphate (R02003, EC 2.5.1.10). Catalysed by farnesyl diphosphate synthase: ispA.
3. trans,trans-Farnesyl diphosphate + Isopentenyl diphosphate <=> Geranylgeranyl diphosphate. Reaction R02061. No gene is listed for this step.

Reaction sequence 23 (genes listed for only part of it)
1. D-Glucose 1-phosphate <=> dTDP-glucose. dTTP + D-Glucose 1-phosphate <=> Diphosphate + dTDP-glucose (R02328, EC 2.7.7.24). Catalysed by glucose-1-phosphate thymidylyltransferase: rfbA (CH46_1200).
2. dTDP-glucose <=> dTDP-4-oxo-6-deoxy-D-glucose. dTDP-glucose <=> dTDP-4-oxo-6-deoxy-D-glucose + H2O (R06513, EC 4.2.1.46). Catalysed by dTDP-glucose 4,6-dehydratase: rfbB (CH46_1199).
3. dTDP-4-oxo-6-deoxy-D-glucose <=> dTDP-4-dehydro-beta-L-rhamnose. Reaction R06514. No gene is listed for this step.
4. dTDP-4-dehydro-beta-L-rhamnose <=> dTDP-L-rhamnose. Reaction R02777. No gene is listed for this step.

Further reactions
3-Oxo-OPC8-CoA <=> OPC6-CoA. OPC6-CoA + Acetyl-CoA <=> CoA + 3-Oxo-OPC8-CoA (R07891, EC 2.3.1.16). Catalysed by acetyl-CoA acyltransferase: fadA (CH46_1299), fadI (CH46_2355).
3-Oxo-OPC6-CoA <=> OPC4-CoA. OPC4-CoA + Acetyl-CoA <=> CoA + 3-Oxo-OPC6-CoA (R07895, EC 2.3.1.16). Catalysed by acetyl-CoA acyltransferase: fadA, fadI.
3-Oxo-OPC4-CoA <=> (+)-7-Isojasmonic acid CoA. (+)-7-Isojasmonic acid CoA + Acetyl-CoA <=> CoA + 3-Oxo-OPC4-CoA (R07899, EC 2.3.1.16). Catalysed by acetyl-CoA acyltransferase: fadA, fadI.
Acetyl-CoA <=> Acetoacetyl-CoA. 2 Acetyl-CoA <=> CoA + Acetoacetyl-CoA (R00238, EC 2.3.1.16). Catalysed by acetyl-CoA acyltransferase: fadA, fadI.
Acetoacetyl-CoA + Acetyl-CoA <=> (S)-3-Hydroxy-3-methylglutaryl-CoA. (S)-3-Hydroxy-3-methylglutaryl-CoA + CoA <=> Acetyl-CoA + H2O + Acetoacetyl-CoA (R01978, EC 2.3.3.10). Catalysed by hydroxymethylglutaryl-CoA synthase: CH46_3668.
trans-Anhydromevalonate 5-phosphate <=> Isopentenyl phosphate. trans-Anhydromevalonate 5-phosphate <=> Isopentenyl phosphate + CO2 (R12895, EC 4.1.1.126). Catalysed by flavin prenyltransferase: CH46_2328.
2-Phosphoglycolate <=> Glycolate. 2-Phosphoglycolate + H2O <=> Glycolate + Orthophosphate (R01334, EC 3.1.3.18). Catalysed by phosphoglycolate phosphatase: gph (CH46_760).
Hydrogen peroxide <=> Oxygen. 2 Hydrogen peroxide <=> Oxygen + 2 H2O (R00009, EC 1.11.1.6). Catalysed by catalase: katA (CH46_3925).
Glyoxylate + L-Glutamate <=> 2-Oxoglutarate + Glycine. Glycine + 2-Oxoglutarate <=> Glyoxylate + L-Glutamate (R00372, EC 2.6.1.-). Catalysed by 2-aminoadipate transaminase: CH46_3179.
Glycine <=> L-Serine. 5,10-Methylenetetrahydrofolate + Glycine + H2O <=> Tetrahydrofolate + L-Serine (R00945, EC 2.1.2.1). Catalysed by glycine hydroxymethyltransferase: CH46_2196.
Hydroxypyruvate <=> D-Glycerate. D-Glycerate + NAD+ <=> Hydroxypyruvate + NADH + H+ (R01388, EC 1.1.1.81). Catalysed by glyoxylate/hydroxypyruvate/2-ketogluconate reductase: CH46_972.
Hydroxypyruvate <=> D-Glycerate. D-Glycerate + NADP+ <=> Hydroxypyruvate + NADPH + H+ (R01392, EC 1.1.1.79, 1.1.1.81). Catalysed by glyoxylate/hydroxypyruvate/2-ketogluconate reductase: CH46_972.
Glycine <=> Ammonia. Glycine + Tetrahydrofolate + NAD+ <=> 5,10-Methylenetetrahydrofolate + Ammonia + CO2 + NADH + H+ (R01221, EC 1.4.1.27). Catalysed by glycine cleavage system P protein (glycine dehydrogenase): gcvP (CH46_13); dihydrolipoyl dehydrogenase: CH46_1140, lpdA (CH46_1673); glycine cleavage system T protein (aminomethyltransferase): gcvT (CH46_11); glycine cleavage system H protein: gcvH (CH46_12).
3,4-Dihydroxy-L-phenylalanine <=> 4,5-seco-Dopa. 3,4-Dihydroxy-L-phenylalanine + Oxygen <=> 4,5-seco-Dopa (R08836, EC 1.13.11.-). Catalysed by 4,5-DOPA dioxygenase extradiol: CH46_259.
D-Fructose 6-phosphate <=> D-Mannose 6-phosphate. D-Mannose 6-phosphate <=> D-Fructose 6-phosphate (R00772, EC 5.3.1.8). Catalysed by mannose-6-phosphate isomerase: manA (CH46_2851).
D-Mannose 6-phosphate <=> D-Mannose 1-phosphate (R01818, EC 5.4.2.8). Catalysed by phosphomannomutase: CH46_2002, CH46_2631.
D-Mannose 1-phosphate <=> GDP-mannose. GTP + D-Mannose 1-phosphate <=> Diphosphate + GDP-mannose (R00885, EC 2.7.7.13). Catalysed by mannose-1-phosphate guanylyltransferase: CH46_2000.
Anthraniloyl-CoA <=> 2-Methylquinolin-4-ol. Anthraniloyl-CoA + 2 Malonyl-CoA <=> 2-Methylquinolin-4-ol + 3 CO2 + 3 CoA (R12049, EC 2.3.1.-). Catalysed by acyl carrier protein: acpP (CH46_3524).
Indoleglycerol phosphate <=> Indole. Indoleglycerol phosphate <=> Indole + D-Glyceraldehyde 3-phosphate (R02340, EC 4.2.1.20). Catalysed by tryptophan synthase alpha chain: trpA; tryptophan synthase beta chain: trpB.
L-Methionine <=> S-Adenosyl-L-methionine. Orthophosphate + Diphosphate + S-Adenosyl-L-methionine <=> ATP + L-Methionine + H2O (R00177, EC 2.5.1.6). Catalysed by S-adenosylmethionine synthetase: metK (CH46_4216).
L-Tryptophan <=> Tryptamine. L-Tryptophan <=> Tryptamine + CO2 (R00685, EC 4.1.1.105, 4.1.1.28). Catalysed by aromatic-L-amino-acid/L-tryptophan decarboxylase: CH46_3938.
Prephenate <=> L-Arogenate. Oxaloacetate + L-Arogenate <=> L-Aspartate + Prephenate (R01731, EC 2.6.1.57). Catalysed by aromatic-amino-acid transaminase: tyrB.
L-Arogenate <=> L-Phenylalanine. L-Arogenate <=> L-Phenylalanine + H2O + CO2 (R00691, EC 4.2.1.51, 4.2.1.91). Catalysed by cyclohexadienyl dehydratase: CH46_1752; chorismate mutase / prephenate dehydratase: CH46_1820.
L-Lysine <=> Cadaverine. L-Lysine <=> Cadaverine + CO2 (R00462, EC 4.1.1.18). Catalysed by lysine decarboxylase: CH46_3597.
Cadaverine => N-Hydroxycadaverine. Cadaverine + FADH2 + Oxygen <=> N-Hydroxycadaverine + FAD + H2O (R13598, EC 1.14.13.-). Catalysed by putrescine/cadaverine/1,3-diaminopropane N-hydroxylase: CH46_3596.
N-Hydroxycadaverine => N1-Hydroxy-N1-succinylcadaverine. N-Hydroxycadaverine + Succinyl-CoA <=> N1-Hydroxy-N1-succinylcadaverine + CoA (R13599, EC 2.3.1.-). Catalysed by hydroxycadaverine acyltransferase: CH46_3595.
L-Glutamate + L-Cysteine => gamma-L-Glutamyl-L-cysteine. ATP + L-Glutamate + L-Cysteine <=> ADP + Orthophosphate + gamma-L-Glutamyl-L-cysteine (R00894, EC 6.3.2.2). Catalysed by glutamate---cysteine ligase: gshA (CH46_1798).
trans,trans-Farnesyl diphosphate <=> di-trans,poly-cis-Undecaprenyl diphosphate. trans,trans-Farnesyl diphosphate + 8 Isopentenyl diphosphate <=> di-trans,poly-cis-Undecaprenyl diphosphate + 8 Diphosphate (R06447, EC 2.5.1.31). Catalysed by undecaprenyl diphosphate synthase: uppS (CH46_4095).
trans,trans-Farnesyl diphosphate <=> all-trans-Octaprenyl diphosphate. trans,trans-Farnesyl diphosphate + 5 Isopentenyl diphosphate <=> all-trans-Octaprenyl diphosphate + 5 Diphosphate (R09248, EC 2.5.1.90). Catalysed by octaprenyl-diphosphate synthase: ispB (CH46_1575).
Acyl-carrier protein + Malonyl-CoA <=> Malonyl-[acyl-carrier protein]. Malonyl-CoA + Acyl-carrier protein <=> CoA + Malonyl-[acyl-carrier protein] (R01626, EC 2.3.1.39). Catalysed by [acyl-carrier-protein] S-malonyltransferase: fabD (CH46_3526), pksC (CH46_3662).
Acetyl-CoA <=> Malonyl-CoA. ATP + Acetyl-CoA + HCO3- <=> ADP + Orthophosphate + Malonyl-CoA (R00742, EC 6.4.1.2). Catalysed by acetyl-CoA carboxylase, biotin carboxylase subunit: accC (CH46_1453); acetyl-CoA carboxylase carboxyl transferase subunit alpha: accA (CH46_4084); acetyl-CoA carboxylase carboxyl transferase subunit beta: accD (CH46_2333); acetyl-CoA carboxylase biotin carboxyl carrier protein: accB (CH46_1454).
Acetate <=> Acetyl-CoA. ATP + Acetate + CoA <=> AMP + Diphosphate + Acetyl-CoA (R00235, EC 6.2.1.1). Catalysed by acetyl-CoA synthetase: acs (CH46_661).
Propanoyl-CoA + Acetyl-CoA <=> 2-Methylacetoacetyl-CoA. Propanoyl-CoA + Acetyl-CoA <=> CoA + 2-Methylacetoacetyl-CoA (R00927, EC 2.3.1.16). Catalysed by acetyl-CoA acyltransferase: fadA, fadI.
cis-beta-D-Glucosyl-2-hydroxycinnamate <=> cis-2-Hydroxycinnamate. cis-beta-D-Glucosyl-2-hydroxycinnamate + H2O <=> cis-2-Hydroxycinnamate + D-Glucose (R04998, EC 3.2.1.21). Catalysed by beta-glucosidase: bglB (CH46_2301), CH46_302.
Malonyl-CoA <=> Dodecanoyl-[acyl-carrier protein]. Malonyl-CoA + Acetyl-CoA <=> Dodecanoyl-[acyl-carrier protein] (R11671). Catalysed by 3-oxoacyl-[acyl-carrier protein] reductase: fabG (CH46_3525), CH46_3669; [acyl-carrier-protein] S-malonyltransferase: fabD, pksC.
L-Aspartate <=> Oxaloacetate. L-Aspartate + 2-Oxoglutarate <=> Oxaloacetate + L-Glutamate (R00355, EC 2.6.1.1). Catalysed by aspartate aminotransferase: aspC.
Oxaloacetate <=> Phosphoenolpyruvate. ATP + Oxaloacetate <=> ADP + Phosphoenolpyruvate + CO2 (R00341, EC 4.1.1.49). Catalysed by phosphoenolpyruvate carboxykinase (ATP): pckA (CH46_778).
Phosphoenolpyruvate + Glycerone <=> Pyruvate + Glycerone phosphate (R01012, EC 2.7.1.121). Catalysed by phosphoenolpyruvate---glycerone phosphotransferase subunit DhaK: CH46_1745.
Pyruvate <=> Phosphoenolpyruvate. ATP + Pyruvate + H2O <=> AMP + Phosphoenolpyruvate + Orthophosphate (R00199, EC 2.7.9.2). Catalysed by pyruvate, water dikinase: ppsA (CH46_2696).
Pyruvate <=> Phosphoenolpyruvate. ATP + Pyruvate <=> ADP + Phosphoenolpyruvate (R00200, EC 2.7.1.40). Catalysed by pyruvate kinase: pyk (CH46_2710), pyk (CH46_3047).
Pyruvate <=> Acetyl-CoA. Pyruvate + CoA + NAD+ <=> Acetyl-CoA + CO2 + NADH + H+ (R00209, EC 1.2.1.104). Catalysed by pyruvate dehydrogenase E1 component: aceE (CH46_1671); dihydrolipoyl dehydrogenase: CH46_1140, lpdA; pyruvate dehydrogenase E2 component (dihydrolipoyllysine-residue acetyltransferase): aceF (CH46_1672).
Pyruvate <=> Acetyl-CoA. 2 Reduced ferredoxin + Acetyl-CoA + CO2 + 2 H+ <=> 2 Oxidized ferredoxin + Pyruvate + CoA (R01196, EC 1.2.7.1). Catalysed by pyruvate-ferredoxin/flavodoxin oxidoreductase: nifJ (CH46_2773).
4-Coumarate <=> 4-Hydroxystyrene. 4-Coumarate <=> 4-Hydroxystyrene + CO2 (R02952, EC 4.1.1.102). Catalysed by flavin prenyltransferase: CH46_2328.
Sinapyl alcohol <=> Syringyl lignin (R03919, EC 1.11.1.21). Catalysed by catalase-peroxidase: katG (CH46_1776).
3,4-Dihydroxy-L-phenylalanine <=> Dopamine. 3,4-Dihydroxy-L-phenylalanine <=> Dopamine + CO2 (R02080, EC 4.1.1.28). Catalysed by aromatic-L-amino-acid/L-tryptophan decarboxylase: CH46_3938.
L-Tyrosine <=> 3-(4-Hydroxyphenyl)pyruvate. L-Tyrosine + 2-Oxoglutarate <=> 3-(4-Hydroxyphenyl)pyruvate + L-Glutamate (R00734, EC 2.6.1.1, 2.6.1.57, 2.6.1.9). Catalysed by aspartate aminotransferase: aspC; histidinol-phosphate aminotransferase: hisC; aromatic-amino-acid transaminase: tyrB.
L-Tyrosine <=> Tyramine. L-Tyrosine <=> Tyramine + CO2 (R00736, EC 4.1.1.28). Catalysed by aromatic-L-amino-acid/L-tryptophan decarboxylase: CH46_3938.
Coniferyl alcohol <=> Guaiacyl lignin (R02596, EC 1.11.1.21). Catalysed by catalase-peroxidase: katG.
4-Coumaryl alcohol <=> p-Hydroxyphenyl lignin (R04007, EC 1.11.1.21). Catalysed by catalase-peroxidase: katG.
Dimethylallyl diphosphate <=> tRNA containing 6-isopentenyladenosine. Dimethylallyl diphosphate + tRNA adenine <=> Diphosphate + tRNA containing 6-isopentenyladenosine (R01122, EC 2.5.1.75). Catalysed by tRNA dimethylallyltransferase: miaA (CH46_542).
Dimethylallyl diphosphate <=> 1-Hydroxy-2-methyl-2-butenyl 4-diphosphate. Dimethylallyl diphosphate + 2 Oxidized ferredoxin + H2O <=> 1-Hydroxy-2-methyl-2-butenyl 4-diphosphate + 2 Reduced ferredoxin + 2 H+ (R08210, EC 1.17.7.4). Catalysed by 4-hydroxy-3-methylbut-2-en-1-yl diphosphate reductase: ispH.
Menaquinone <=> Menaquinol. Menaquinone + H+ + NADH <=> Menaquinol + NAD+ (R02964, EC 1.6.5.2). Catalysed by NAD(P)H dehydrogenase (quinone): wrbA (CH46_3266); NAD(P)H dehydrogenase (quinone): CH46_3480.
2,3-Dihydroxybenzoate <=> Enterochelin. 6 ATP + 3 2,3-Dihydroxybenzoate + 3 L-Serine <=> Enterochelin + 6 AMP + 6 Diphosphate (R07644, EC 6.3.2.14). Catalysed by enterobactin synthetase component D / holo-[acyl-carrier protein] synthase: CH46_3545.
Isochorismate <=> Salicylate. Isochorismate <=> Salicylate + Pyruvate (R06602, EC 4.2.99.21). Catalysed by salicylate synthetase: CH46_3201.
Phylloquinol <=> Phylloquinone. Phylloquinone + NADH + H+ <=> Phylloquinol + NAD+ (R03816, EC 1.6.5.2). Catalysed by NAD(P)H dehydrogenase (quinone): wrbA; NAD(P)H dehydrogenase (quinone): CH46_3480.
L-Valine <=> 3-Methyl-2-oxobutanoic acid. L-Valine + Pyruvate <=> 3-Methyl-2-oxobutanoic acid + L-Alanine (R01215, EC 2.6.1.66). Catalysed by valine--pyruvate aminotransferase: CH46_969; alanine-synthesizing transaminase: CH46_2557.
2-Oxoglutarate <=> Succinyl-CoA. 2-Oxoglutarate + CoA + NAD+ <=> Succinyl-CoA + CO2 + NADH + H+ (R08549, EC 1.2.1.105). Catalysed by 2-oxoglutarate dehydrogenase E1 component: sucA (CH46_4024); dihydrolipoyl dehydrogenase: CH46_1140, lpdA; 2-oxoglutarate dehydrogenase E2 component (dihydrolipoamide succinyltransferase): sucB (CH46_4023).
L-Glutamate <=> 2-Oxoglutarate. 2 L-Glutamate + NADP+ <=> L-Glutamine + 2-Oxoglutarate + NADPH + H+ (R00114, EC 1.4.1.13). Catalysed by glutamate synthase (NADPH) large chain: CH46_1533; glutamate synthase (NADPH) small chain: CH46_1532.
L-Glutamate <=> L-Glutamyl 5-phosphate. ATP + L-Glutamate <=> ADP + L-Glutamyl 5-phosphate (R00239, EC 2.7.2.11). Catalysed by glutamate 5-kinase: proB (CH46_1884).
L-Glutamate <=> N-Acetyl-L-glutamate. Acetyl-CoA + L-Glutamate <=> CoA + N-Acetyl-L-glutamate (R00259, EC 2.3.1.1). Catalysed by amino-acid N-acetyltransferase: argA (CH46_4124).
N-Acetyl-L-glutamate <=> N-Acetyl-L-glutamate 5-phosphate. ATP + N-Acetyl-L-glutamate <=> ADP + N-Acetyl-L-glutamate 5-phosphate (R02649, EC 2.7.2.8). Catalysed by acetylglutamate kinase: argB (CH46_1132).
Links L-2,4-Diaminobutanoate and 1,3-Diaminopropane. L-2,4-Diaminobutanoate <=> 1,3-Diaminopropane + CO2 (R07650, EC 4.1.1.86). Catalysed by L-2,4-diaminobutyrate decarboxylase: CH46_3597.
Uroporphyrinogen I <=> Coproporphyrinogen I. Uroporphyrinogen I <=> Coproporphyrinogen I + 4 CO2 (R04972, EC 4.1.1.37). Catalysed by uroporphyrinogen decarboxylase: hemE.
Heme <=> Heme O. Heme + H2O + trans,trans-Farnesyl diphosphate <=> Heme O + Diphosphate (R07411, EC 2.5.1.141). Catalysed by heme o synthase: cyoE (CH46_1932).
3-Phospho-D-glycerate <=> 3-Phospho-D-glyceroyl phosphate. ATP + 3-Phospho-D-glycerate <=> ADP + 3-Phospho-D-glyceroyl phosphate (R01512, EC 2.7.2.3). Catalysed by phosphoglycerate kinase: CH46_4226.
3-Phospho-D-glycerate <=> 3-Phosphonooxypyruvate. 3-Phospho-D-glycerate + NAD+ <=> 3-Phosphonooxypyruvate + NADH + H+ (R01513, EC 1.1.1.95). Catalysed by D-3-phosphoglycerate dehydrogenase / 2-oxoglutarate reductase: CH46_3841, serA (CH46_4).
L-Serine <=> Pyruvate. L-Serine <=> Pyruvate + Ammonia (R00220, EC 4.3.1.17, 4.3.1.19). Catalysed by L-serine dehydratase: CH46_3352; threonine dehydratase: ilvA (CH46_1167), CH46_962.
L-Serine <=> O-Phospho-L-serine. O-Phospho-L-serine + H2O <=> L-Serine + Orthophosphate (R00582, EC 3.1.3.3). Catalysed by phosphoserine phosphatase: serB (CH46_473).
O-Phospho-L-serine <=> 3-Phosphonooxypyruvate. O-Phospho-L-serine + 2-Oxoglutarate <=> 3-Phosphonooxypyruvate + L-Glutamate (R04173, EC 2.6.1.52). Catalysed by phosphoserine aminotransferase: serC (CH46_3739).
L-Cystathionine <=> L-Homocysteine. L-Cystathionine + H2O <=> L-Homocysteine + Ammonia + Pyruvate (R01286, EC 4.4.1.13). Catalysed by cysteine-S-conjugate beta-lyase: metC (CH46_238), metC (CH46_634); cysteine-S-conjugate beta-lyase: CH46_2092.
L-Homocysteine <=> L-Methionine. 5-Methyltetrahydrofolate + L-Homocysteine <=> Tetrahydrofolate + L-Methionine (R00946, EC 2.1.1.13). Catalysed by 5-methyltetrahydrofolate--homocysteine methyltransferase: metH (CH46_1365).
2-(2'-Methylthio)ethylmalic acid <=> 3-(2'-Methylthio)ethylmalic acid (R08620, EC 4.2.1.170). Catalysed by 3-isopropylmalate/(R)-2-methylmalate dehydratase large subunit: leuC.
2-Oxo-5-methylthiopentanoic acid <=> Homomethionine. 2-Oxo-5-methylthiopentanoic acid + L-Amino acid <=> Homomethionine + 2-Oxo acid (R08622, EC 2.6.1.-). Catalysed by branched-chain amino acid aminotransferase: ilvE.
L-Homocysteine <=> L-Methionine. 5-Methyltetrahydropteroyltri-L-glutamate + L-Homocysteine <=> Tetrahydropteroyltri-L-glutamate + L-Methionine (R04405, EC 2.1.1.14). Catalysed by 5-methyltetrahydropteroyltriglutamate--homocysteine methyltransferase: metE (CH46_1278).
D-Glycerate <=> 2-Phospho-D-glycerate. D-Glycerate + ATP <=> 2-Phospho-D-glycerate + ADP (R08572, EC 2.7.1.165). Catalysed by glycerate 2-kinase: CH46_1077.
2-Phospho-D-glycerate <=> Phosphoenolpyruvate. 2-Phospho-D-glycerate <=> Phosphoenolpyruvate + H2O (R00658, EC 4.2.1.11). Catalysed by enolase 1/2/3: eno (CH46_1713).
2-Phospho-D-glycerate <=> 3-Phospho-D-glycerate (R01518, EC 5.4.2.11, 5.4.2.12). Catalysed by 2,3-bisphosphoglycerate-dependent phosphoglycerate mutase: gpmA (CH46_4000); 2,3-bisphosphoglycerate-independent phosphoglycerate mutase: gpmI (CH46_850); 2,3-bisphosphoglycerate-dependent phosphoglycerate mutase: CH46_459.
Ammonia <=> L-Glutamine. L-Glutamine + H2O <=> L-Glutamate + Ammonia (R00256, EC 3.5.1.2, 6.3.5.5). Catalysed by glutaminase: glsA (CH46_3176), glsA (CH46_4197); carbamoyl-phosphate synthase large subunit: carB; carbamoyl-phosphate synthase small subunit: carA.
L-Proline <=> (S)-1-Pyrroline-5-carboxylate. L-Proline + NAD+ <=> (S)-1-Pyrroline-5-carboxylate + NADH + H+ (R01248, EC 1.5.1.2). Catalysed by pyrroline-5-carboxylate reductase: proC (CH46_4205).
L-Proline <=> (S)-1-Pyrroline-5-carboxylate. L-Proline + NADP+ <=> (S)-1-Pyrroline-5-carboxylate + NADPH + H+ (R01251, EC 1.5.1.2). Catalysed by pyrroline-5-carboxylate reductase: proC.
L-Proline <=> (S)-1-Pyrroline-5-carboxylate. L-Proline + Quinone <=> (S)-1-Pyrroline-5-carboxylate + Hydroquinone (R01253, EC 1.5.5.2). Catalysed by RHH-type transcriptional regulator, proline utilization regulon repressor / proline dehydrogenase / delta 1-pyrroline-5-carboxylate dehydrogenase: CH46_3272.
ATP + Glycerol <=> ADP + sn-Glycerol 3-phosphate (R00847, EC 2.7.1.30). Catalysed by glycerol kinase: CH46_1783, CH46_824.
Phosphatidate <=> CDP-diacylglycerol. CDP-diacylglycerol + H2O <=> CMP + Phosphatidate (R01797, EC 3.6.1.26). Catalysed by CDP-diacylglycerol pyrophosphatase: CH46_1070.
CDP-diacylglycerol <=> Phosphatidylserine. CDP-diacylglycerol + L-Serine <=> CMP + Phosphatidylserine (R01800, EC 2.7.8.8). Catalysed by CDP-diacylglycerol---serine O-phosphatidyltransferase: pssA (CH46_1834).

Name of this pathway: Biosynthesis of secondary metabolites - Yersinia pestis El Dorado
KEGG pathway ypl01110
